One subsystem of 16bestgem Phytophthora infestans, a genome-scale metabolic model of Phytophthora infestans: 3 reactions and 3 genes.

- GTP + 2 hydroxyl radical → 8-oxo-GTP + H2O in the cytosol. RXN-11409, no gene assigned.
- dGTP + 2 hydroxyl radical → 8-oxo-dGTP + H2O in the cytosol. RXN-11410, no gene assigned.
- 8-oxo-dGTP + H2O → H+ + 8-oxo-dGMP + diphosphate in the cytosol. 8-oxo-dGTP diphosphohydrolase, encoded by (PITG_18099T0) or (PITG_04647T0) or (PITG_14174T0).

Subsystem: 8-oxo-(d)GTP detoxification I